# Phospholipid Biosynthesis CL(14:0/16:0/14:0/19:0cycw7) (SMP0603093)

Organism: Escherichia coli O127:H6 str. E2348/69
Category: Metabolite Pathway / Metabolic

## Summary
Phospholipids are membrane components in E. coli. The major phospholipids of E. coli are phosphatidylethanolamine, phosphatidylglycerol, and cardiolipin. All phospholipids contain sn-glycerol-3-phosphate esterified with fatty acids at the sn-1 and sn-2 positions. The reaction starts from a glycerone phosphate (dihydroxyacetone phosphate) produced in glycolysis. The glycerone phosphate is transformed into an sn-glycerol 3-phosphate (glycerol 3 phosphate) by NADPH-driven glycerol-3-phosphate dehydrogenase. sn-Glycerol 3-phosphate is transformed to a 1-acyl-sn-glycerol 3-phosphate (lysophosphatidic acid). This can be achieved by an sn-glycerol-3-phosphate acyltransferase that interacts either with a long-chain acyl-CoA or with an acyl-[acp]. The 1-acyl-sn-glycerol 3-phosphate is transformed into a 1,2-diacyl-sn-glycerol 3-phosphate (phosphatidic acid) through a 1-acylglycerol-3-phosphate O-acyltransferase. This compound is then converted into a CPD-diacylglycerol through a CTP phosphatidate cytididyltransferase. CPD-diacylglycerol can be transformed either into an L-1-phosphatidylserine or an L-1-phosphatidylglycerol-phosphate through a phosphatidylserine synthase or a phosphatidylglycerophosphate synthase, respectively. The L-1-phosphatidylserine transforms into L-1-phosphatidylethanolamine through a phosphatidylserine decarboxylase. On the other hand, L-1-phosphatidylglycerol-phosphate gets transformed into an L-1-phosphatidyl-glycerol through a phosphatidylglycerophosphatase. These 2 products combine to produce a cardiolipin and an ethanolamine. The L-1 phosphatidyl-glycerol can also interact with cardiolipin synthase resulting in a glycerol and a cardiolipin.

## References
PMID 8041620, PMID 9278503, PMID 16738553, PMID 10074094, PMID 6251087, PMID 6997313, PMID 1557036, PMID 2995358, PMID 2002065, PMID 9205837, PMID 3042771, PMID 7610040, PMID 3003065, PMID 8195097, PMID 9097040, PMID 2846511, PMID 8940025